Ruminococcus_2 (cgj-tang/MAMBO_MCMC_run): Terpenoid backbone biosynthesis
Organism: an organism or community that the file does not name
9 reactions and 5 genes.
The model file names no subsystems; reactions are grouped by the subsystem or pathway that their identifiers have in BiGG, VMH, KEGG or MetaCyc, so a group may be only a fragment of its pathway.

reaction | equation | compartment | EC | gene rule | PMID
1-Deoxy-D-xylulose-5-phosphate isomeroreductase | NADP + 2-C-methyl-D-erythritol4-phosphate ⇌ NADPH + H+ + 1-deoxy-D-xylulose5-phosphate | cytosol_0 | 1.1.1.267 | kb|g.508.peg.2990 | -
CTP: 2-C-Methyl-D-erythritol 4-phosphate cytidylyltransferase | CTP + 2-C-methyl-D-erythritol4-phosphate ⇌ PPi + 4--cytidine5-diphospho-2-C-methyl-D-erythritol | cytosol_0 | 2.7.7.60 | kb|g.508.peg.3269 | -
ATP: 4-(Cytidine 5'-diphospho)-2-C-methyl-D-erythritol | ATP + 4--cytidine5-diphospho-2-C-methyl-D-erythritol ⇌ ADP + 2-phospho-4--cytidine5-diphospho-2-C-methyl-D-erythritol | cytosol_0 | 2.7.1.148 | kb|g.508.peg.2584 | -
2-Phospho-4-(cytidine 5'-diphospho)-2-C-methyl-D-erythritol | 2-phospho-4--cytidine5-diphospho-2-C-methyl-D-erythritol → CMP + 2-C-methyl-D-erythritol2-4-cyclodiphosphate | cytosol_0 | 4.6.1.12 | unknown gene | -
1-hydroxy-2-methyl-2-(E)-butenyl 4-diphosphate reductase (ipdp) | NADH + H+ + 1-Hydroxy-2-methyl-2-butenyl 4-diphosphate → H2O + NAD + Isopentenyldiphosphate | cytosol_0 | 1.17.1.2 | unknown gene | -
trans,trans-Farnesyl-diphosphate:isopentenyl-diphosphate | Isopentenyldiphosphate + Farnesyldiphosphate → PPi + Geranylgeranyl diphosphate | cytosol_0 | 2.5.1.29 | kb|g.508.peg.3019 | -
Geranyl-diphosphate:isopentenyl-diphosphate geranyltrans-transferase | Isopentenyldiphosphate + Geranyldiphosphate → PPi + Farnesyldiphosphate | cytosol_0 | 2.5.1.10 | unknown gene and (kb|g.508.peg.3179) and unknown genes | -
Undecaprenyl diphosphate synthase | 8 Isopentenyldiphosphate + Farnesyldiphosphate → 8 PPi + Bactoprenyl diphosphate | cytosol_0 | 2.5.1.31 | unknown gene | -
Dimethylallyl-diphosphate:isopentenyl-diphosphate | Isopentenyldiphosphate + DMAPP → PPi + Geranyldiphosphate | cytosol_0 | 2.5.1.1 | unknown gene and (kb|g.508.peg.3179) and unknown genes | -